A KEGG organism pathway
Organism: Rathayibacter toxicus 70137 (Prokaryotes > Bacteria > Actinomycetota > Rathayibacter)
Derived from the reference map by orthology, which does not show that the pathway is active here.

Reaction sequence 1 (genes listed for only part of it)
(1) D-Galactose <=> alpha-D-Galactose (R10619, EC 5.1.3.3). Catalysed by aldose 1-epimerase: TI83_03165.
(2) alpha-D-Galactose => alpha-D-Galactose 1-phosphate. ATP + alpha-D-Galactose <=> ADP + alpha-D-Galactose 1-phosphate (R01092, EC 2.7.1.6). Catalysed by galactokinase: TI83_03150.
(3) alpha-D-Galactose 1-phosphate + UDP-glucose <=> UDP-alpha-D-galactose + D-Glucose 1-phosphate. Reaction R00955. No gene is listed for this step.
(4) UDP-alpha-D-galactose <=> UDP-glucose. UDP-glucose <=> UDP-alpha-D-galactose (R00291, EC 5.1.3.2). Catalysed by UDP-glucose 4-epimerase: TI83_08760, TI83_07455, TI83_07505.

Further reactions
D-Tagatose 6-phosphate <=> D-Tagatose 1,6-bisphosphate. D-Tagatose 6-phosphate + ATP <=> D-Tagatose 1,6-bisphosphate + ADP (R03236, EC 2.7.1.11). Catalysed by ATP-dependent phosphofructokinase / diphosphate-dependent phosphofructokinase: TI83_02055.
alpha-D-Glucose <=> alpha-D-Glucose 6-phosphate. ATP + alpha-D-Glucose <=> ADP + alpha-D-Glucose 6-phosphate (R01786, EC 2.7.1.2). Catalysed by glucokinase: TI83_04925.
Sucrose => D-Glucose + D-Fructose. Sucrose + H2O <=> D-Fructose + D-Glucose (R00801, EC 3.2.1.20). Catalysed by alpha-glucosidase: TI83_09830.
D-Glucose 1-phosphate <=> UDP-glucose. UTP + D-Glucose 1-phosphate <=> Diphosphate + UDP-glucose (R00289, EC 2.7.7.9). Catalysed by UTP--glucose-1-phosphate uridylyltransferase: TI83_03530.
D-Glucose 1-phosphate <=> alpha-D-Glucose 6-phosphate (R00959, EC 5.4.2.2). Catalysed by phosphoglucomutase: TI83_02440.

Name of this pathway: Galactose metabolism - Rathayibacter toxicus 70137
KEGG pathway rtx00052
Class: Metabolism > Carbohydrate metabolism
